# Fructose and mannose metabolism - Desulfovibrio sp. 86
KEGG pathway delf00051
Organism: Desulfovibrio sp. 86 (Prokaryotes > Bacteria > Thermodesulfobacteriota > Desulfovibrio)
Projected from a reference pathway through KEGG orthologs, so not all of it need apply to this organism.
Only part of this genome's gene assignments is listed here.
Class: Metabolism > Carbohydrate metabolism

## GDP-Man biosynthesis, Fru-6P => GDP-Man (module M01000, complete in this genome)
1) D-Fructose 6-phosphate <=> D-Mannose 6-phosphate. D-Mannose 6-phosphate <=> D-Fructose 6-phosphate (R00772, EC 5.3.1.8). Catalysed by mannose-1-phosphate guanylyltransferase / mannose-6-phosphate isomerase: xanB (DESU86_2118).
2) D-Mannose 6-phosphate <=> D-Mannose 1-phosphate (R01818, EC 5.4.2.8). Catalysed by phosphomannomutase / phosphoglucomutase: xanA (DESU86_2122).
3) D-Mannose 1-phosphate => GDP-mannose. GTP + D-Mannose 1-phosphate <=> Diphosphate + GDP-mannose (R00885, EC 2.7.7.13). Catalysed by mannose-1-phosphate guanylyltransferase / mannose-6-phosphate isomerase: xanB.

## GDP-L-Fuc biosynthesis, GDP-Man => GDP-L-Fuc (module M01016, complete in this genome)
1) GDP-mannose => GDP-4-dehydro-6-deoxy-D-mannose. GDP-mannose <=> GDP-4-dehydro-6-deoxy-D-mannose + H2O (R00888, EC 4.2.1.47). Catalysed by GDPmannose 4,6-dehydratase: gmd (DESU86_2117).
2) GDP-4-dehydro-6-deoxy-D-mannose => GDP-L-fucose. GDP-L-fucose + NADP+ <=> GDP-4-dehydro-6-deoxy-D-mannose + NADPH + H+ (R05692, EC 1.1.1.271). Catalysed by GDP-L-fucose synthase: fcl (DESU86_2116).

## Further reactions
- D-Fructose 6-phosphate => D-Fructose 1,6-bisphosphate. ATP + D-Fructose 6-phosphate <=> ADP + D-Fructose 1,6-bisphosphate (R00756, EC 2.7.1.11). Catalysed by 6-phosphofructokinase 1: pfkA (DESU86_0147).
- D-Fructose 1,6-bisphosphate => D-Fructose 6-phosphate. D-Fructose 1,6-bisphosphate + H2O <=> D-Fructose 6-phosphate + Orthophosphate (R00762, EC 3.1.3.11). Catalysed by fructose-1,6-bisphosphatase II: glpX (DESU86_2484); fructose-1,6-bisphosphatase I: fbp (DESU86_3339).
- D-Fructose 1,6-bisphosphate <=> D-Glyceraldehyde 3-phosphate. D-Fructose 1,6-bisphosphate <=> Glycerone phosphate + D-Glyceraldehyde 3-phosphate (R01068, EC 4.1.2.13). Catalysed by fructose-bisphosphate aldolase, class II: fba (DESU86_1522); fructose-bisphosphate aldolase / 2-amino-3,7-dideoxy-D-threo-hept-6-ulosonate synthase: aroA (DESU86_2011).
- D-Glyceraldehyde 3-phosphate <=> Glycerone phosphate (R01015, EC 5.3.1.1). Catalysed by triosephosphate isomerase (TIM): tpiA (DESU86_0013).
- D-Fructose 1-phosphate <=> Glycerone phosphate + D-Glyceraldehyde (R02568, EC 4.1.2.13). Catalysed by fructose-bisphosphate aldolase, class II: fba; fructose-bisphosphate aldolase / 2-amino-3,7-dideoxy-D-threo-hept-6-ulosonate synthase: aroA.
- L-Fuculose 1-phosphate => (S)-Lactaldehyde + Glycerone phosphate. L-Fuculose 1-phosphate <=> Glycerone phosphate + (S)-Lactaldehyde (R02262, EC 4.1.2.17). Catalysed by L-fuculose-phosphate aldolase: DESU86_1553.
- D-Allose 6-phosphate <=> D-Allulose 6-phosphate (R09030, EC 5.3.1.6). Catalysed by ribose 5-phosphate isomerase B: rpiB (DESU86_0368).

## Modules complete in this genome
- GDP-L-Fuc biosynthesis, GDP-Man => GDP-L-Fuc (M01016)
- GDP-Man biosynthesis, Fru-6P => GDP-Man (M01000)
